One subsystem of 1496.5983.PATRIC.KEGGprot.bhi (csbl/cdifficile_diet_interactions), a genome-scale metabolic model of an organism or community that the file does not name: 3 reactions and 5 genes.
The model file names no subsystems; reactions are grouped by the subsystem or pathway that their identifiers have in BiGG, VMH, KEGG or MetaCyc, so a group may be only a fragment of its pathway.
Gene identifiers with a prefix, such as cdf:CD630_34630, appear to be sequence matches in KEGG and can belong to other species.

- L-Alanine <=> D-Alanine in the cytosol. ALAR (EC 5.1.1.1), encoded by cdf:CD630_34630.
- ATP + 2 D-Alanine => ADP + Phosphate + H+ + Ala-Ala in the cytosol. ALAALAr (EC 6.3.2.4), encoded by cdf:CD630_14080 or mmn:midi_01206.
- (Ribitol phosphate)n + ATP + D-Alanine <=> O-D-Alanyl-poly(ribitol phosphate) + PPi + AMP + H+ in the cytosol. D-Alanine:poly(ribitol phosphate) ligase (AMP-forming) (EC 6.1.1.13), encoded by cdc:CD196_2695 or cdc:CD196_2697.

Genes: cdf:CD630_34630, cdf:CD630_14080, mmn:midi_01206, cdc:CD196_2695, cdc:CD196_2697

Subsystem: D-Alanine metabolism